One subsystem of AGORA2 Lactobacillus iners SPIN 2503V10 D, a genome-scale metabolic model of Lactobacillus iners SPIN 2503V10 D, version 2.01: 8 reactions and 10 genes.
Reactions are grouped by the subsystem they have in other AGORA2 strains.

- ADP [cytoplasm] + 4 H+ [extracellular] + phosphate [cytoplasm] => ATP [cytoplasm] + H2O [cytoplasm] + 3 H+ [cytoplasm]. ATP synthase (four protons for one ATP) (EC 3.6.3.14), encoded by unknown genes and HMPREF9215_RS04900 and HMPREF9215_RS04895 and HMPREF9215_RS04905 and unknown gene and HMPREF9215_RS04915 and HMPREF9215_RS04910 and unknown gene. MetaNetX MNXR81785.
- 2 Fe2+ + H+ + NAD+ <=> 2 Fe3+ + NADH in the cytoplasm. Fe2 NAD oxidoreductase, encoded by HMPREF9215_RS04565. MetaNetX MNXR7459.
- H+ + NADH + Riboflavin => NAD+ + Reduced riboflavin in the cytoplasm. flavin reductase (NAD) (EC 1.5.1.36, 1.5.1.41), encoded by HMPREF9215_RS02575. MetaNetX MNXR82867.
- Reduced ferredoxin + NADP+ <=> Oxidized ferredoxin + H+ + NADPH in the cytoplasm. ferredoxin oxidoreductase (EC 1.18.1.2), encoded by WP_006734249.1. MetaNetX MNXR2293.
- 4.5 H+ [cytoplasm] + NADH [cytoplasm] + Ubiquinone-8 [cytoplasm] => 3.5 H+ [extracellular] + NAD+ [cytoplasm] + Ubiquinol-8 [cytoplasm]. NADH dehydrogenase (ubiquinone-8 & 3.5 protons) (EC 1.6.5.3), encoded by WP_006734380.1. MetaNetX MNXR83431.
- 3 H+ [cytoplasm] + Menaquinone 8 [cytoplasm] + NADH [cytoplasm] => 2 H+ [extracellular] + Menaquinol 8 [cytoplasm] + NAD+ [cytoplasm]. NADH dehydrogenase (menaquinone-8 & 2 protons) (EC 1.6.5.3), encoded by WP_006734380.1. MetaNetX MNXR69516.
- 2-Demethylmenaquinone 8 [cytoplasm] + 3.8 H+ [cytoplasm] + NADH [cytoplasm] => 2-Demethylmenaquinol 8 [cytoplasm] + 2.8 H+ [extracellular] + NAD+ [cytoplasm]. NADH dehydrogenase (demethylmenaquinone-8 & 2.8 protons) (EC 1.6.5.3), encoded by WP_006734380.1. MetaNetX MNXR69517.
- Glycerol 3-phosphate + Chinone <=> Dihydroxyacetone phosphate + Hydroquinone in the cytoplasm. sn-glycerol 3-phosphate:quinone oxidoreductase, encoded by WP_006733564.1.

Genes: HMPREF9215_RS04900, HMPREF9215_RS04895, HMPREF9215_RS04905, HMPREF9215_RS04915, HMPREF9215_RS04910, HMPREF9215_RS04565, HMPREF9215_RS02575, WP_006734249.1, WP_006734380.1, WP_006733564.1

Subsystem: Respiration